One subsystem of Generated by homology with MetaCyc database (JunGeng/Microbiota-D3), a genome-scale metabolic model of Collinsella aerofaciens ATCC 25986: 4 reactions and 6 genes.

1. carbamoyl phosphate synthase;carbamoyl-phosphate synthetase;carbamoyl phosphate synthetase;glutamine-dependent carbamoyl-phosphate synthase;carbamoyl-phosphate synthase (glutamine-hydrolysing), EC 6.3.5.5
   2 ATP + L-glutamine + hydrogencarbonate + H2O => 2 ADP + carbamoyl phosphate + L-glutamate + 2 H+ + phosphate  (system)
   Genes: carB [WP_006235820.1] or carA [WP_006235821.1]

2. L-ornithine carbamoyltransferase;ornithine carbamoyltransferase, catabolic, EC 2.1.3.3
   carbamoyl phosphate + L-ornithine <=> L-citrulline + H+ + phosphate  (system)
   Genes: argF [WP_006234279.1] or GXM19_RS10350 [WP_006234575.1]

3. arginosuccinate synthetase;argininosuccinate synthase, EC 6.3.4.5
   ATP + L-aspartate + L-citrulline => AMP + L-arginino-succinate + diphosphate + H+  (system)
   Genes: GXM19_RS01515 [WP_006234157.1]

4. argininosuccinate lyase;argininosuccinase, EC 4.3.2.1
   L-arginino-succinate <=> L-arginine + fumarate  (system)
   Genes: argH [WP_040358254.1]

Subsystem: L-arginine biosynthesis I (via L-ornithine)